ecYeast9_PRESTO (HanhanXioyoge/ECOMAP): Transport (part 13 of 39)
Organism: Saccharomyces cerevisiae S288C
5260 reactions and 573 genes.
The model file names no subsystems; reactions are grouped by the subsystem or pathway that their identifiers have in BiGG, VMH, KEGG or MetaCyc, so a group may be only a fragment of its pathway.

reaction | equation | compartment | EC | gene rule | PMID
r_4076: phytosphingosine [endoplasmic reticulum] SLIME rxn | phytosphingosine [endoplasmic reticulum] => 0.317513 long-chain base backbone [endoplasmic reticulum] + 0.284483 C18:0 chain [cytoplasm] | several | - | - | -
r_4055: long-chain base transport | long-chain base backbone [endoplasmic reticulum] => long-chain base backbone [cytoplasm] | several | - | - | -
r_4077: phytosphingosine 1-phosphate [endoplasmic reticulum] SLIME rxn | phytosphingosine 1-phosphate [endoplasmic reticulum] => 0.397493 long-chain base phosphate backbone [endoplasmic reticulum] + 0.284483 C18:0 chain [cytoplasm] | several | - | - | -
r_4056: long-chain base phosphate transport | long-chain base phosphate backbone [endoplasmic reticulum] => long-chain base phosphate backbone [cytoplasm] | several | - | - | -
r_1007_EXP_1: sphingolipid long chain base kinase (sphinganine) | ATP [endoplasmic reticulum] + sphinganine [endoplasmic reticulum] + 504.593 prot_Q06147 [cytoplasm] => ADP [endoplasmic reticulum] + H+ [endoplasmic reticulum] + sphinganine 1-phosphate [endoplasmic reticulum] | several | 2.7.1.91 | LCB5 | -
r_1003: sphinganine phosphate lyase | sphinganine 1-phosphate [endoplasmic reticulum] + 77.7056 prot_Q05567 [cytoplasm] => hexadecanal [endoplasmic reticulum] + O-phosphoethanolamine [endoplasmic reticulum] | several | 4.1.2.27 | DPL1 | -
r_1005_EXP_1: sphingoid base-phosphate phosphatase (sphinganine 1-phosphatase) | H2O [endoplasmic reticulum] + sphinganine 1-phosphate [endoplasmic reticulum] + 24.4368 prot_P47013 [cytoplasm] => phosphate [endoplasmic reticulum] + sphinganine [endoplasmic reticulum] | several | 3.1.3.- | LCB3 | -
r_1007_EXP_2: sphingolipid long chain base kinase (sphinganine) | ATP [endoplasmic reticulum] + sphinganine [endoplasmic reticulum] + 453.025 prot_Q12246 [cytoplasm] => ADP [endoplasmic reticulum] + H+ [endoplasmic reticulum] + sphinganine 1-phosphate [endoplasmic reticulum] | several | 2.7.1.91 | LCB4 | -
r_1005_EXP_2: sphingoid base-phosphate phosphatase (sphinganine 1-phosphatase) | H2O [endoplasmic reticulum] + sphinganine 1-phosphate [endoplasmic reticulum] + 15.9253 prot_P23501 [cytoplasm] => phosphate [endoplasmic reticulum] + sphinganine [endoplasmic reticulum] | several | 3.1.3.- | YSR3 | -
r_4078: sphinganine [endoplasmic reticulum] SLIME rxn | sphinganine [endoplasmic reticulum] => 0.302521 long-chain base backbone [endoplasmic reticulum] + 0.284483 C18:0 chain [cytoplasm] | several | - | - | -
r_4079: sphinganine 1-phosphate [endoplasmic reticulum] SLIME rxn | sphinganine 1-phosphate [endoplasmic reticulum] => 0.380485 long-chain base phosphate backbone [endoplasmic reticulum] + 0.284483 C18:0 chain [cytoplasm] | several | - | - | -
r_1679_REV: ceramide transport (reversible) | ceramide-1 (C26) [endoplasmic reticulum] => ceramide-1 (C26) [Golgi] | several | - | - | -
r_1679: ceramide transport | ceramide-1 (C26) [Golgi] => ceramide-1 (C26) [endoplasmic reticulum] | several | - | - | -
r_3436: IPC synthase (PI (1-16:0, 2-16:1) ceramide-1 (C26)) | ceramide-1 (C26) [Golgi] + 1-phosphatidyl-1D-myo-inositol (1-16:0, 2-16:1) [Golgi membrane] + 1.8625 prot_Q06346 [cytoplasm] + 3.30294 prot_P36107 [cytoplasm] => inositol-P-ceramide A (C26) [Golgi] + diglyceride (1-16:0, 2-16:1) [Golgi membrane] | several | 2.-.-.- | KEI1 and AUR1 | -
r_0748_EXP_1: MIPC synthase | GDP-alpha-D-mannose [Golgi] + inositol-P-ceramide A (C26) [Golgi] + 3.6702 prot_P35206 [cytoplasm] + 3.58458 prot_P38287 [cytoplasm] => GDP [Golgi] + H+ [Golgi] + mannosylinositol phosphorylceramide A (C26) [Golgi] | several | 2.-.-.-, 2.4.-.- | CSG2 and CSH1 | -
r_1514: mannosylinositol phosphorylceramide A (C26) [Golgi] SLIME rxn | mannosylinositol phosphorylceramide A (C26) [Golgi] => 1.08446 mannosylinositol phosphorylceramide backbone [Golgi] + 0.284483 C18:0 chain [cytoplasm] + 0.396698 C26:0 chain [cytoplasm] | several | - | - | -
r_1942: MIPC transport | mannosylinositol phosphorylceramide A (C26) [Golgi] => mannosylinositol phosphorylceramide A (C26) [endoplasmic reticulum] | several | - | - | -
r_0597: IPS phospholipase C | H2O [endoplasmic reticulum] + mannosylinositol phosphorylceramide A (C26) [endoplasmic reticulum] + 4.2314 prot_P40015 [cytoplasm] => ceramide-1 (C26) [endoplasmic reticulum] + mannose-1D-myo-inositol 1-phosphate [endoplasmic reticulum] | several | 3.1.4.- | ISC1 | -
r_1942_REV: MIPC transport (reversible) | mannosylinositol phosphorylceramide A (C26) [endoplasmic reticulum] => mannosylinositol phosphorylceramide A (C26) [Golgi] | several | - | - | -
r_3356: inositolphosphotransferase (PI (1-16:0, 2-16:1) MIPC-A (C26)) | mannosylinositol phosphorylceramide A (C26) [Golgi] + 1-phosphatidyl-1D-myo-inositol (1-16:0, 2-16:1) [Golgi membrane] + 0.988344 prot_P38954 [cytoplasm] => inositol phosphomannosylinositol phosphoceramide A (C26) [Golgi] + diglyceride (1-16:0, 2-16:1) [Golgi membrane] | several | 2.-.-.- | IPT1 | -
r_1480: inositol phosphomannosylinositol phosphoceramide A (C26) [Golgi] SLIME rxn | inositol phosphomannosylinositol phosphoceramide A (C26) [Golgi] => 1.32658 inositol phosphomannosylinositol phosphoceramide backbone [Golgi] + 0.284483 C18:0 chain [cytoplasm] + 0.396698 C26:0 chain [cytoplasm] | several | - | - | -
r_1925: M(IP)2C transport | inositol phosphomannosylinositol phosphoceramide A (C26) [Golgi] => inositol phosphomannosylinositol phosphoceramide A (C26) [endoplasmic reticulum] | several | - | - | -
r_0607: IPS phospholipase C | H2O [endoplasmic reticulum] + inositol phosphomannosylinositol phosphoceramide A (C26) [endoplasmic reticulum] + 3.71721 prot_P40015 [cytoplasm] => ceramide-1 (C26) [endoplasmic reticulum] + mannose-(1D-myo-inositol 1-phosphate)2 [endoplasmic reticulum] | several | 3.1.4.- | ISC1 | -
r_1925_REV: M(IP)2C transport (reversible) | inositol phosphomannosylinositol phosphoceramide A (C26) [endoplasmic reticulum] => inositol phosphomannosylinositol phosphoceramide A (C26) [Golgi] | several | - | - | -
r_3357: inositolphosphotransferase (PI (1-16:1, 2-16:1) MIPC-A (C26)) | mannosylinositol phosphorylceramide A (C26) [Golgi] + 1-phosphatidyl-1D-myo-inositol (1-16:1, 2-16:1) [Golgi membrane] + 1.79298 prot_P38954 [cytoplasm] => inositol phosphomannosylinositol phosphoceramide A (C26) [Golgi] + diglyceride (1-16:1, 2-16:1) [Golgi membrane] | several | 2.-.-.- | IPT1 | -
r_3358: inositolphosphotransferase (PI (1-18:0, 2-16:1) MIPC-A (C26)) | mannosylinositol phosphorylceramide A (C26) [Golgi] + 1-phosphatidyl-1D-myo-inositol (1-18:0, 2-16:1) [Golgi membrane] + 1.00367 prot_P38954 [cytoplasm] => inositol phosphomannosylinositol phosphoceramide A (C26) [Golgi] + diglyceride (1-18:0, 2-16:1) [Golgi membrane] | several | 2.-.-.- | IPT1 | -
r_3359: inositolphosphotransferase (PI (1-18:1, 2-16:1) MIPC-A (C26)) | mannosylinositol phosphorylceramide A (C26) [Golgi] + 1-phosphatidyl-1D-myo-inositol (1-18:1, 2-16:1) [Golgi membrane] + 0.90311 prot_P38954 [cytoplasm] => inositol phosphomannosylinositol phosphoceramide A (C26) [Golgi] + diglyceride (1-18:1, 2-16:1) [Golgi membrane] | several | 2.-.-.- | IPT1 | -
r_3360: inositolphosphotransferase (PI (1-16:0, 2-18:1) MIPC-A (C26)) | mannosylinositol phosphorylceramide A (C26) [Golgi] + 1-phosphatidyl-1D-myo-inositol (1-16:0, 2-18:1) [Golgi membrane] + 1.51264 prot_P38954 [cytoplasm] => inositol phosphomannosylinositol phosphoceramide A (C26) [Golgi] + diglyceride (1-16:0, 2-18:1) [Golgi membrane] | several | 2.-.-.- | IPT1 | -
r_3361: inositolphosphotransferase (PI (1-16:1, 2-18:1) MIPC-A (C26)) | mannosylinositol phosphorylceramide A (C26) [Golgi] + 1-phosphatidyl-1D-myo-inositol (1-16:1, 2-18:1) [Golgi membrane] + 0.90311 prot_P38954 [cytoplasm] => inositol phosphomannosylinositol phosphoceramide A (C26) [Golgi] + diglyceride (1-16:1, 2-18:1) [Golgi membrane] | several | 2.-.-.- | IPT1 | -
r_3362: inositolphosphotransferase (PI (1-18:0, 2-18:1) MIPC-A (C26)) | mannosylinositol phosphorylceramide A (C26) [Golgi] + 1-phosphatidyl-1D-myo-inositol (1-18:0, 2-18:1) [Golgi membrane] + 1.59344 prot_P38954 [cytoplasm] => inositol phosphomannosylinositol phosphoceramide A (C26) [Golgi] + diglyceride (1-18:0, 2-18:1) [Golgi membrane] | several | 2.-.-.- | IPT1 | -
r_3363: inositolphosphotransferase (PI (1-18:1, 2-18:1) MIPC-A (C26)) | mannosylinositol phosphorylceramide A (C26) [Golgi] + 1-phosphatidyl-1D-myo-inositol (1-18:1, 2-18:1) [Golgi membrane] + 0.907395 prot_P38954 [cytoplasm] => inositol phosphomannosylinositol phosphoceramide A (C26) [Golgi] + diglyceride (1-18:1, 2-18:1) [Golgi membrane] | several | 2.-.-.- | IPT1 | -
r_0748_EXP_2: MIPC synthase | GDP-alpha-D-mannose [Golgi] + inositol-P-ceramide A (C26) [Golgi] + 3.6702 prot_P35206 [cytoplasm] + 3.61899 prot_P33300 [cytoplasm] => GDP [Golgi] + H+ [Golgi] + mannosylinositol phosphorylceramide A (C26) [Golgi] | several | 2.-.-.-, 2.4.-.- | CSG2 and SUR1 | -
r_1454: inositol-P-ceramide A (C26) [Golgi] SLIME rxn | inositol-P-ceramide A (C26) [Golgi] => 0.922318 inositol-P-ceramide backbone [Golgi] + 0.284483 C18:0 chain [cytoplasm] + 0.396698 C26:0 chain [cytoplasm] | several | - | - | -
r_1856: IPC transport | inositol-P-ceramide A (C26) [Golgi] => inositol-P-ceramide A (C26) [endoplasmic reticulum] | several | - | - | -
r_0647: IPS phospholipase C | H2O [endoplasmic reticulum] + inositol-P-ceramide A (C26) [endoplasmic reticulum] + 5.40545 prot_P40015 [cytoplasm] => 1D-myo-inositol 1-phosphate [endoplasmic reticulum] + ceramide-1 (C26) [endoplasmic reticulum] + 2 H+ [endoplasmic reticulum] | several | 3.1.4.- | ISC1 | -
r_1856_REV: IPC transport (reversible) | inositol-P-ceramide A (C26) [endoplasmic reticulum] => inositol-P-ceramide A (C26) [Golgi] | several | - | - | -
r_3437: IPC synthase (PI (1-16:1, 2-16:1) ceramide-1 (C26)) | ceramide-1 (C26) [Golgi] + 1-phosphatidyl-1D-myo-inositol (1-16:1, 2-16:1) [Golgi membrane] + 11.6793 prot_Q06346 [cytoplasm] + 20.7119 prot_P36107 [cytoplasm] => inositol-P-ceramide A (C26) [Golgi] + diglyceride (1-16:1, 2-16:1) [Golgi membrane] | several | 2.-.-.- | KEI1 and AUR1 | -
r_3438: IPC synthase (PI (1-18:0, 2-16:1) ceramide-1 (C26)) | ceramide-1 (C26) [Golgi] + 1-phosphatidyl-1D-myo-inositol (1-18:0, 2-16:1) [Golgi membrane] + 1.99017 prot_Q06346 [cytoplasm] + 3.52934 prot_P36107 [cytoplasm] => inositol-P-ceramide A (C26) [Golgi] + diglyceride (1-18:0, 2-16:1) [Golgi membrane] | several | 2.-.-.- | KEI1 and AUR1 | -
r_3439: IPC synthase (PI (1-18:1, 2-16:1) ceramide-1 (C26)) | ceramide-1 (C26) [Golgi] + 1-phosphatidyl-1D-myo-inositol (1-18:1, 2-16:1) [Golgi membrane] + 1.48304 prot_Q06346 [cytoplasm] + 2.63001 prot_P36107 [cytoplasm] => inositol-P-ceramide A (C26) [Golgi] + diglyceride (1-18:1, 2-16:1) [Golgi membrane] | several | 2.-.-.- | KEI1 and AUR1 | -
r_3440: IPC synthase (PI (1-16:0, 2-18:1) ceramide-1 (C26)) | ceramide-1 (C26) [Golgi] + 1-phosphatidyl-1D-myo-inositol (1-16:0, 2-18:1) [Golgi membrane] + 4.33486 prot_Q06346 [cytoplasm] + 7.68738 prot_P36107 [cytoplasm] => inositol-P-ceramide A (C26) [Golgi] + diglyceride (1-16:0, 2-18:1) [Golgi membrane] | several | 2.-.-.- | KEI1 and AUR1 | -
r_3441: IPC synthase (PI (1-16:1, 2-18:1) ceramide-1 (C26)) | ceramide-1 (C26) [Golgi] + 1-phosphatidyl-1D-myo-inositol (1-16:1, 2-18:1) [Golgi membrane] + 1.48185 prot_Q06346 [cytoplasm] + 2.6279 prot_P36107 [cytoplasm] => inositol-P-ceramide A (C26) [Golgi] + diglyceride (1-16:1, 2-18:1) [Golgi membrane] | several | 2.-.-.- | KEI1 and AUR1 | -
r_3442: IPC synthase (PI (1-18:0, 2-18:1) ceramide-1 (C26)) | ceramide-1 (C26) [Golgi] + 1-phosphatidyl-1D-myo-inositol (1-18:0, 2-18:1) [Golgi membrane] + 4.67746 prot_Q06346 [cytoplasm] + 8.29495 prot_P36107 [cytoplasm] => inositol-P-ceramide A (C26) [Golgi] + diglyceride (1-18:0, 2-18:1) [Golgi membrane] | several | 2.-.-.- | KEI1 and AUR1 | -
r_3443: IPC synthase (PI (1-18:1, 2-18:1) ceramide-1 (C26)) | ceramide-1 (C26) [Golgi] + 1-phosphatidyl-1D-myo-inositol (1-18:1, 2-18:1) [Golgi membrane] + 1.58293 prot_Q06346 [cytoplasm] + 2.80715 prot_P36107 [cytoplasm] => inositol-P-ceramide A (C26) [Golgi] + diglyceride (1-18:1, 2-18:1) [Golgi membrane] | several | 2.-.-.- | KEI1 and AUR1 | -
r_4067: ceramide-1 (C26) [Golgi] SLIME rxn | ceramide-1 (C26) [Golgi] => 0.680196 ceramide backbone [Golgi] + 0.284483 C18:0 chain [cytoplasm] + 0.396698 C26:0 chain [cytoplasm] | several | - | - | -
r_1920_REV: M(IP)2C transport (reversible) | inositol phosphomannosylinositol phosphoceramide A (C24) [endoplasmic reticulum] => inositol phosphomannosylinositol phosphoceramide A (C24) [Golgi] | several | - | - | -
r_3402: inositolphosphotransferase (PI (1-18:0, 2-18:1) MIPC-C (C24)) | mannosylinositol phosphorylceramide C (C24) [Golgi] + 1-phosphatidyl-1D-myo-inositol (1-18:0, 2-18:1) [Golgi membrane] + 1.60218 prot_P38954 [cytoplasm] => inositol phosphomannosylinositol phosphoceramide C (C24) [Golgi] + diglyceride (1-18:0, 2-18:1) [Golgi membrane] | several | 2.-.-.- | IPT1 | -
r_1485: inositol phosphomannosylinositol phosphoceramide C (C24) [Golgi] SLIME rxn | inositol phosphomannosylinositol phosphoceramide C (C24) [Golgi] => 1.33053 inositol phosphomannosylinositol phosphoceramide backbone [Golgi] + 0.284483 C18:0 chain [cytoplasm] + 0.368644 C24:0 chain [cytoplasm] | several | - | - | -
r_1923: M(IP)2C transport | inositol phosphomannosylinositol phosphoceramide C (C24) [Golgi] => inositol phosphomannosylinositol phosphoceramide C (C24) [endoplasmic reticulum] | several | - | - | -
r_0612: IPS phospholipase C | H2O [endoplasmic reticulum] + inositol phosphomannosylinositol phosphoceramide C (C24) [endoplasmic reticulum] + 3.69669 prot_P40015 [cytoplasm] => ceramide-3 (C24) [endoplasmic reticulum] + mannose-(1D-myo-inositol 1-phosphate)2 [endoplasmic reticulum] | several | 3.1.4.- | ISC1 | -
r_1123: ceramide-3 (Phytosphingosine:n-C24:0OH) transport | ceramide-3 (C24) [endoplasmic reticulum] => ceramide-3 (C24) [Golgi] | several | - | - | -
r_1123_REV: ceramide-3 (Phytosphingosine:n-C24:0OH) transport (reversible) | ceramide-3 (C24) [Golgi] => ceramide-3 (C24) [endoplasmic reticulum] | several | - | - | -
r_3476: IPC synthase (PI (1-16:0, 2-16:1) ceramide-3 (C24)) | ceramide-3 (C24) [Golgi] + 1-phosphatidyl-1D-myo-inositol (1-16:0, 2-16:1) [Golgi membrane] + 1.85928 prot_Q06346 [cytoplasm] + 3.29721 prot_P36107 [cytoplasm] => inositol-P-ceramide C (C24) [Golgi] + diglyceride (1-16:0, 2-16:1) [Golgi membrane] | several | 2.-.-.- | KEI1 and AUR1 | -
r_0753_EXP_1: MIPC synthase | GDP-alpha-D-mannose [Golgi] + inositol-P-ceramide C (C24) [Golgi] + 3.64282 prot_P35206 [cytoplasm] + 3.55785 prot_P38287 [cytoplasm] => GDP [Golgi] + H+ [Golgi] + mannosylinositol phosphorylceramide C (C24) [Golgi] | several | 2.-.-.-, 2.4.-.- | CSG2 and CSH1 | -
r_1511: mannosylinositol phosphorylceramide C (C24) [Golgi] SLIME rxn | mannosylinositol phosphorylceramide C (C24) [Golgi] => 1.08841 mannosylinositol phosphorylceramide backbone [Golgi] + 0.284483 C18:0 chain [cytoplasm] + 0.368644 C24:0 chain [cytoplasm] | several | - | - | -
r_1940: MIPC transport | mannosylinositol phosphorylceramide C (C24) [Golgi] => mannosylinositol phosphorylceramide C (C24) [endoplasmic reticulum] | several | - | - | -
r_0602: IPS phospholipase C | H2O [endoplasmic reticulum] + mannosylinositol phosphorylceramide C (C24) [endoplasmic reticulum] + 4.8649 prot_P40015 [cytoplasm] => ceramide-3 (C24) [endoplasmic reticulum] + mannose-1D-myo-inositol 1-phosphate [endoplasmic reticulum] | several | 3.1.4.- | ISC1 | -
r_1940_REV: MIPC transport (reversible) | mannosylinositol phosphorylceramide C (C24) [endoplasmic reticulum] => mannosylinositol phosphorylceramide C (C24) [Golgi] | several | - | - | -
r_3396: inositolphosphotransferase (PI (1-16:0, 2-16:1) MIPC-C (C24)) | mannosylinositol phosphorylceramide C (C24) [Golgi] + 1-phosphatidyl-1D-myo-inositol (1-16:0, 2-16:1) [Golgi membrane] + 0.992619 prot_P38954 [cytoplasm] => inositol phosphomannosylinositol phosphoceramide C (C24) [Golgi] + diglyceride (1-16:0, 2-16:1) [Golgi membrane] | several | 2.-.-.- | IPT1 | -
r_3397: inositolphosphotransferase (PI (1-16:1, 2-16:1) MIPC-C (C24)) | mannosylinositol phosphorylceramide C (C24) [Golgi] + 1-phosphatidyl-1D-myo-inositol (1-16:1, 2-16:1) [Golgi membrane] + 2.08795 prot_P38954 [cytoplasm] => inositol phosphomannosylinositol phosphoceramide C (C24) [Golgi] + diglyceride (1-16:1, 2-16:1) [Golgi membrane] | several | 2.-.-.- | IPT1 | -
r_3398: inositolphosphotransferase (PI (1-18:0, 2-16:1) MIPC-C (C24)) | mannosylinositol phosphorylceramide C (C24) [Golgi] + 1-phosphatidyl-1D-myo-inositol (1-18:0, 2-16:1) [Golgi membrane] + 1.01301 prot_P38954 [cytoplasm] => inositol phosphomannosylinositol phosphoceramide C (C24) [Golgi] + diglyceride (1-18:0, 2-16:1) [Golgi membrane] | several | 2.-.-.- | IPT1 | -
r_3399: inositolphosphotransferase (PI (1-18:1, 2-16:1) MIPC-C (C24)) | mannosylinositol phosphorylceramide C (C24) [Golgi] + 1-phosphatidyl-1D-myo-inositol (1-18:1, 2-16:1) [Golgi membrane] + 0.905664 prot_P38954 [cytoplasm] => inositol phosphomannosylinositol phosphoceramide C (C24) [Golgi] + diglyceride (1-18:1, 2-16:1) [Golgi membrane] | several | 2.-.-.- | IPT1 | -
r_3400: inositolphosphotransferase (PI (1-16:0, 2-18:1) MIPC-C (C24)) | mannosylinositol phosphorylceramide C (C24) [Golgi] + 1-phosphatidyl-1D-myo-inositol (1-16:0, 2-18:1) [Golgi membrane] + 1.52398 prot_P38954 [cytoplasm] => inositol phosphomannosylinositol phosphoceramide C (C24) [Golgi] + diglyceride (1-16:0, 2-18:1) [Golgi membrane] | several | 2.-.-.- | IPT1 | -
r_3401: inositolphosphotransferase (PI (1-16:1, 2-18:1) MIPC-C (C24)) | mannosylinositol phosphorylceramide C (C24) [Golgi] + 1-phosphatidyl-1D-myo-inositol (1-16:1, 2-18:1) [Golgi membrane] + 0.905664 prot_P38954 [cytoplasm] => inositol phosphomannosylinositol phosphoceramide C (C24) [Golgi] + diglyceride (1-16:1, 2-18:1) [Golgi membrane] | several | 2.-.-.- | IPT1 | -
r_3403: inositolphosphotransferase (PI (1-18:1, 2-18:1) MIPC-C (C24)) | mannosylinositol phosphorylceramide C (C24) [Golgi] + 1-phosphatidyl-1D-myo-inositol (1-18:1, 2-18:1) [Golgi membrane] + 0.910212 prot_P38954 [cytoplasm] => inositol phosphomannosylinositol phosphoceramide C (C24) [Golgi] + diglyceride (1-18:1, 2-18:1) [Golgi membrane] | several | 2.-.-.- | IPT1 | -
r_0753_EXP_2: MIPC synthase | GDP-alpha-D-mannose [Golgi] + inositol-P-ceramide C (C24) [Golgi] + 3.64282 prot_P35206 [cytoplasm] + 3.592 prot_P33300 [cytoplasm] => GDP [Golgi] + H+ [Golgi] + mannosylinositol phosphorylceramide C (C24) [Golgi] | several | 2.-.-.-, 2.4.-.- | CSG2 and SUR1 | -
r_1451: inositol-P-ceramide C (C24) [Golgi] SLIME rxn | inositol-P-ceramide C (C24) [Golgi] => 0.926263 inositol-P-ceramide backbone [Golgi] + 0.284483 C18:0 chain [cytoplasm] + 0.368644 C24:0 chain [cytoplasm] | several | - | - | -
r_1854: IPC transport | inositol-P-ceramide C (C24) [Golgi] => inositol-P-ceramide C (C24) [endoplasmic reticulum] | several | - | - | -
r_0652: IPS phospholipase C | H2O [endoplasmic reticulum] + inositol-P-ceramide C (C24) [endoplasmic reticulum] + 5.11549 prot_P40015 [cytoplasm] => 1D-myo-inositol 1-phosphate [endoplasmic reticulum] + ceramide-3 (C24) [endoplasmic reticulum] + 2 H+ [endoplasmic reticulum] | several | 3.1.4.- | ISC1 | -
r_1854_REV: IPC transport (reversible) | inositol-P-ceramide C (C24) [endoplasmic reticulum] => inositol-P-ceramide C (C24) [Golgi] | several | - | - | -
r_3477: IPC synthase (PI (1-16:1, 2-16:1) ceramide-3 (C24)) | ceramide-3 (C24) [Golgi] + 1-phosphatidyl-1D-myo-inositol (1-16:1, 2-16:1) [Golgi membrane] + 10.8142 prot_Q06346 [cytoplasm] + 19.1778 prot_P36107 [cytoplasm] => inositol-P-ceramide C (C24) [Golgi] + diglyceride (1-16:1, 2-16:1) [Golgi membrane] | several | 2.-.-.- | KEI1 and AUR1 | -
r_3478: IPC synthase (PI (1-18:0, 2-16:1) ceramide-3 (C24)) | ceramide-3 (C24) [Golgi] + 1-phosphatidyl-1D-myo-inositol (1-18:0, 2-16:1) [Golgi membrane] + 1.98764 prot_Q06346 [cytoplasm] + 3.52486 prot_P36107 [cytoplasm] => inositol-P-ceramide C (C24) [Golgi] + diglyceride (1-18:0, 2-16:1) [Golgi membrane] | several | 2.-.-.- | KEI1 and AUR1 | -
r_3479: IPC synthase (PI (1-18:1, 2-16:1) ceramide-3 (C24)) | ceramide-3 (C24) [Golgi] + 1-phosphatidyl-1D-myo-inositol (1-18:1, 2-16:1) [Golgi membrane] + 1.48185 prot_Q06346 [cytoplasm] + 2.6279 prot_P36107 [cytoplasm] => inositol-P-ceramide C (C24) [Golgi] + diglyceride (1-18:1, 2-16:1) [Golgi membrane] | several | 2.-.-.- | KEI1 and AUR1 | -
r_3480: IPC synthase (PI (1-16:0, 2-18:1) ceramide-3 (C24)) | ceramide-3 (C24) [Golgi] + 1-phosphatidyl-1D-myo-inositol (1-16:0, 2-18:1) [Golgi membrane] + 4.33486 prot_Q06346 [cytoplasm] + 7.68738 prot_P36107 [cytoplasm] => inositol-P-ceramide C (C24) [Golgi] + diglyceride (1-16:0, 2-18:1) [Golgi membrane] | several | 2.-.-.- | KEI1 and AUR1 | -
r_3481: IPC synthase (PI (1-16:1, 2-18:1) ceramide-3 (C24)) | ceramide-3 (C24) [Golgi] + 1-phosphatidyl-1D-myo-inositol (1-16:1, 2-18:1) [Golgi membrane] + 1.48185 prot_Q06346 [cytoplasm] + 2.6279 prot_P36107 [cytoplasm] => inositol-P-ceramide C (C24) [Golgi] + diglyceride (1-16:1, 2-18:1) [Golgi membrane] | several | 2.-.-.- | KEI1 and AUR1 | -
r_3482: IPC synthase (PI (1-18:0, 2-18:1) ceramide-3 (C24)) | ceramide-3 (C24) [Golgi] + 1-phosphatidyl-1D-myo-inositol (1-18:0, 2-18:1) [Golgi membrane] + 4.67746 prot_Q06346 [cytoplasm] + 8.29495 prot_P36107 [cytoplasm] => inositol-P-ceramide C (C24) [Golgi] + diglyceride (1-18:0, 2-18:1) [Golgi membrane] | several | 2.-.-.- | KEI1 and AUR1 | -
r_3483: IPC synthase (PI (1-18:1, 2-18:1) ceramide-3 (C24)) | ceramide-3 (C24) [Golgi] + 1-phosphatidyl-1D-myo-inositol (1-18:1, 2-18:1) [Golgi membrane] + 1.58293 prot_Q06346 [cytoplasm] + 2.80715 prot_P36107 [cytoplasm] => inositol-P-ceramide C (C24) [Golgi] + diglyceride (1-18:1, 2-18:1) [Golgi membrane] | several | 2.-.-.- | KEI1 and AUR1 | -
r_4072: ceramide-3 (C24) [Golgi] SLIME rxn | ceramide-3 (C24) [Golgi] => 0.684141 ceramide backbone [Golgi] + 0.284483 C18:0 chain [cytoplasm] + 0.368644 C24:0 chain [cytoplasm] | several | - | - | -
r_1923_REV: M(IP)2C transport (reversible) | inositol phosphomannosylinositol phosphoceramide C (C24) [endoplasmic reticulum] => inositol phosphomannosylinositol phosphoceramide C (C24) [Golgi] | several | - | - | -
r_3410: inositolphosphotransferase (PI (1-18:0, 2-18:1) MIPC-C (C26)) | mannosylinositol phosphorylceramide C (C26) [Golgi] + 1-phosphatidyl-1D-myo-inositol (1-18:0, 2-18:1) [Golgi membrane] + 1.60218 prot_P38954 [cytoplasm] => inositol phosphomannosylinositol phosphoceramide C (C26) [Golgi] + diglyceride (1-18:0, 2-18:1) [Golgi membrane] | several | 2.-.-.- | IPT1 | -
r_1486: inositol phosphomannosylinositol phosphoceramide C (C26) [Golgi] SLIME rxn | inositol phosphomannosylinositol phosphoceramide C (C26) [Golgi] => 1.35858 inositol phosphomannosylinositol phosphoceramide backbone [Golgi] + 0.284483 C18:0 chain [cytoplasm] + 0.396698 C26:0 chain [cytoplasm] | several | - | - | -
r_1928: M(IP)2C transport | inositol phosphomannosylinositol phosphoceramide C (C26) [Golgi] => inositol phosphomannosylinositol phosphoceramide C (C26) [endoplasmic reticulum] | several | - | - | -
r_0613: IPS phospholipase C | H2O [endoplasmic reticulum] + inositol phosphomannosylinositol phosphoceramide C (C26) [endoplasmic reticulum] + 4.01467 prot_P40015 [cytoplasm] => ceramide-3 (C26) [endoplasmic reticulum] + mannose-(1D-myo-inositol 1-phosphate)2 [endoplasmic reticulum] | several | 3.1.4.- | ISC1 | -
r_1124: ceramide-3 (Phytosphingosine:n-C26:0OH) transport | ceramide-3 (C26) [endoplasmic reticulum] => ceramide-3 (C26) [Golgi] | several | - | - | -
r_1124_REV: ceramide-3 (Phytosphingosine:n-C26:0OH) transport (reversible) | ceramide-3 (C26) [Golgi] => ceramide-3 (C26) [endoplasmic reticulum] | several | - | - | -
r_3484: IPC synthase (PI (1-16:0, 2-16:1) ceramide-3 (C26)) | ceramide-3 (C26) [Golgi] + 1-phosphatidyl-1D-myo-inositol (1-16:0, 2-16:1) [Golgi membrane] + 1.85928 prot_Q06346 [cytoplasm] + 3.29721 prot_P36107 [cytoplasm] => inositol-P-ceramide C (C26) [Golgi] + diglyceride (1-16:0, 2-16:1) [Golgi membrane] | several | 2.-.-.- | KEI1 and AUR1 | -
r_0754_EXP_1: MIPC synthase | GDP-alpha-D-mannose [Golgi] + inositol-P-ceramide C (C26) [Golgi] + 3.64282 prot_P35206 [cytoplasm] + 3.55785 prot_P38287 [cytoplasm] => GDP [Golgi] + H+ [Golgi] + mannosylinositol phosphorylceramide C (C26) [Golgi] | several | 2.-.-.-, 2.4.-.- | CSG2 and CSH1 | -
r_1512: mannosylinositol phosphorylceramide C (C26) [Golgi] SLIME rxn | mannosylinositol phosphorylceramide C (C26) [Golgi] => 1.11646 mannosylinositol phosphorylceramide backbone [Golgi] + 0.284483 C18:0 chain [cytoplasm] + 0.396698 C26:0 chain [cytoplasm] | several | - | - | -
r_1945: MIPC transport | mannosylinositol phosphorylceramide C (C26) [Golgi] => mannosylinositol phosphorylceramide C (C26) [endoplasmic reticulum] | several | - | - | -
r_0603: IPS phospholipase C | H2O [endoplasmic reticulum] + mannosylinositol phosphorylceramide C (C26) [endoplasmic reticulum] + 5.0218 prot_P40015 [cytoplasm] => ceramide-3 (C26) [endoplasmic reticulum] + mannose-1D-myo-inositol 1-phosphate [endoplasmic reticulum] | several | 3.1.4.- | ISC1 | -
r_1945_REV: MIPC transport (reversible) | mannosylinositol phosphorylceramide C (C26) [endoplasmic reticulum] => mannosylinositol phosphorylceramide C (C26) [Golgi] | several | - | - | -
r_3404: inositolphosphotransferase (PI (1-16:0, 2-16:1) MIPC-C (C26)) | mannosylinositol phosphorylceramide C (C26) [Golgi] + 1-phosphatidyl-1D-myo-inositol (1-16:0, 2-16:1) [Golgi membrane] + 0.992619 prot_P38954 [cytoplasm] => inositol phosphomannosylinositol phosphoceramide C (C26) [Golgi] + diglyceride (1-16:0, 2-16:1) [Golgi membrane] | several | 2.-.-.- | IPT1 | -
r_3405: inositolphosphotransferase (PI (1-16:1, 2-16:1) MIPC-C (C26)) | mannosylinositol phosphorylceramide C (C26) [Golgi] + 1-phosphatidyl-1D-myo-inositol (1-16:1, 2-16:1) [Golgi membrane] + 2.12586 prot_P38954 [cytoplasm] => inositol phosphomannosylinositol phosphoceramide C (C26) [Golgi] + diglyceride (1-16:1, 2-16:1) [Golgi membrane] | several | 2.-.-.- | IPT1 | -
r_3406: inositolphosphotransferase (PI (1-18:0, 2-16:1) MIPC-C (C26)) | mannosylinositol phosphorylceramide C (C26) [Golgi] + 1-phosphatidyl-1D-myo-inositol (1-18:0, 2-16:1) [Golgi membrane] + 1.01301 prot_P38954 [cytoplasm] => inositol phosphomannosylinositol phosphoceramide C (C26) [Golgi] + diglyceride (1-18:0, 2-16:1) [Golgi membrane] | several | 2.-.-.- | IPT1 | -
r_3407: inositolphosphotransferase (PI (1-18:1, 2-16:1) MIPC-C (C26)) | mannosylinositol phosphorylceramide C (C26) [Golgi] + 1-phosphatidyl-1D-myo-inositol (1-18:1, 2-16:1) [Golgi membrane] + 0.905664 prot_P38954 [cytoplasm] => inositol phosphomannosylinositol phosphoceramide C (C26) [Golgi] + diglyceride (1-18:1, 2-16:1) [Golgi membrane] | several | 2.-.-.- | IPT1 | -
r_3408: inositolphosphotransferase (PI (1-16:0, 2-18:1) MIPC-C (C26)) | mannosylinositol phosphorylceramide C (C26) [Golgi] + 1-phosphatidyl-1D-myo-inositol (1-16:0, 2-18:1) [Golgi membrane] + 1.52398 prot_P38954 [cytoplasm] => inositol phosphomannosylinositol phosphoceramide C (C26) [Golgi] + diglyceride (1-16:0, 2-18:1) [Golgi membrane] | several | 2.-.-.- | IPT1 | -
r_3409: inositolphosphotransferase (PI (1-16:1, 2-18:1) MIPC-C (C26)) | mannosylinositol phosphorylceramide C (C26) [Golgi] + 1-phosphatidyl-1D-myo-inositol (1-16:1, 2-18:1) [Golgi membrane] + 0.905664 prot_P38954 [cytoplasm] => inositol phosphomannosylinositol phosphoceramide C (C26) [Golgi] + diglyceride (1-16:1, 2-18:1) [Golgi membrane] | several | 2.-.-.- | IPT1 | -
r_3411: inositolphosphotransferase (PI (1-18:1, 2-18:1) MIPC-C (C26)) | mannosylinositol phosphorylceramide C (C26) [Golgi] + 1-phosphatidyl-1D-myo-inositol (1-18:1, 2-18:1) [Golgi membrane] + 0.910212 prot_P38954 [cytoplasm] => inositol phosphomannosylinositol phosphoceramide C (C26) [Golgi] + diglyceride (1-18:1, 2-18:1) [Golgi membrane] | several | 2.-.-.- | IPT1 | -
r_0754_EXP_2: MIPC synthase | GDP-alpha-D-mannose [Golgi] + inositol-P-ceramide C (C26) [Golgi] + 3.64282 prot_P35206 [cytoplasm] + 3.592 prot_P33300 [cytoplasm] => GDP [Golgi] + H+ [Golgi] + mannosylinositol phosphorylceramide C (C26) [Golgi] | several | 2.-.-.-, 2.4.-.- | CSG2 and SUR1 | -
r_1452: inositol-P-ceramide C (C26) [Golgi] SLIME rxn | inositol-P-ceramide C (C26) [Golgi] => 0.954317 inositol-P-ceramide backbone [Golgi] + 0.284483 C18:0 chain [cytoplasm] + 0.396698 C26:0 chain [cytoplasm] | several | - | - | -
r_1859: IPC transport | inositol-P-ceramide C (C26) [Golgi] => inositol-P-ceramide C (C26) [endoplasmic reticulum] | several | - | - | -
r_0653: IPS phospholipase C | H2O [endoplasmic reticulum] + inositol-P-ceramide C (C26) [endoplasmic reticulum] + 5.32456 prot_P40015 [cytoplasm] => 1D-myo-inositol 1-phosphate [endoplasmic reticulum] + ceramide-3 (C26) [endoplasmic reticulum] + 2 H+ [endoplasmic reticulum] | several | 3.1.4.- | ISC1 | -
r_1859_REV: IPC transport (reversible) | inositol-P-ceramide C (C26) [endoplasmic reticulum] => inositol-P-ceramide C (C26) [Golgi] | several | - | - | -
r_3485: IPC synthase (PI (1-16:1, 2-16:1) ceramide-3 (C26)) | ceramide-3 (C26) [Golgi] + 1-phosphatidyl-1D-myo-inositol (1-16:1, 2-16:1) [Golgi membrane] + 11.2733 prot_Q06346 [cytoplasm] + 19.9919 prot_P36107 [cytoplasm] => inositol-P-ceramide C (C26) [Golgi] + diglyceride (1-16:1, 2-16:1) [Golgi membrane] | several | 2.-.-.- | KEI1 and AUR1 | -
r_3486: IPC synthase (PI (1-18:0, 2-16:1) ceramide-3 (C26)) | ceramide-3 (C26) [Golgi] + 1-phosphatidyl-1D-myo-inositol (1-18:0, 2-16:1) [Golgi membrane] + 1.98764 prot_Q06346 [cytoplasm] + 3.52486 prot_P36107 [cytoplasm] => inositol-P-ceramide C (C26) [Golgi] + diglyceride (1-18:0, 2-16:1) [Golgi membrane] | several | 2.-.-.- | KEI1 and AUR1 | -
r_3487: IPC synthase (PI (1-18:1, 2-16:1) ceramide-3 (C26)) | ceramide-3 (C26) [Golgi] + 1-phosphatidyl-1D-myo-inositol (1-18:1, 2-16:1) [Golgi membrane] + 1.48185 prot_Q06346 [cytoplasm] + 2.6279 prot_P36107 [cytoplasm] => inositol-P-ceramide C (C26) [Golgi] + diglyceride (1-18:1, 2-16:1) [Golgi membrane] | several | 2.-.-.- | KEI1 and AUR1 | -
r_3488: IPC synthase (PI (1-16:0, 2-18:1) ceramide-3 (C26)) | ceramide-3 (C26) [Golgi] + 1-phosphatidyl-1D-myo-inositol (1-16:0, 2-18:1) [Golgi membrane] + 4.33486 prot_Q06346 [cytoplasm] + 7.68738 prot_P36107 [cytoplasm] => inositol-P-ceramide C (C26) [Golgi] + diglyceride (1-16:0, 2-18:1) [Golgi membrane] | several | 2.-.-.- | KEI1 and AUR1 | -
r_3489: IPC synthase (PI (1-16:1, 2-18:1) ceramide-3 (C26)) | ceramide-3 (C26) [Golgi] + 1-phosphatidyl-1D-myo-inositol (1-16:1, 2-18:1) [Golgi membrane] + 1.48185 prot_Q06346 [cytoplasm] + 2.6279 prot_P36107 [cytoplasm] => inositol-P-ceramide C (C26) [Golgi] + diglyceride (1-16:1, 2-18:1) [Golgi membrane] | several | 2.-.-.- | KEI1 and AUR1 | -
r_3490: IPC synthase (PI (1-18:0, 2-18:1) ceramide-3 (C26)) | ceramide-3 (C26) [Golgi] + 1-phosphatidyl-1D-myo-inositol (1-18:0, 2-18:1) [Golgi membrane] + 4.67746 prot_Q06346 [cytoplasm] + 8.29495 prot_P36107 [cytoplasm] => inositol-P-ceramide C (C26) [Golgi] + diglyceride (1-18:0, 2-18:1) [Golgi membrane] | several | 2.-.-.- | KEI1 and AUR1 | -
r_3491: IPC synthase (PI (1-18:1, 2-18:1) ceramide-3 (C26)) | ceramide-3 (C26) [Golgi] + 1-phosphatidyl-1D-myo-inositol (1-18:1, 2-18:1) [Golgi membrane] + 1.58293 prot_Q06346 [cytoplasm] + 2.80715 prot_P36107 [cytoplasm] => inositol-P-ceramide C (C26) [Golgi] + diglyceride (1-18:1, 2-18:1) [Golgi membrane] | several | 2.-.-.- | KEI1 and AUR1 | -
r_4073: ceramide-3 (C26) [Golgi] SLIME rxn | ceramide-3 (C26) [Golgi] => 0.712194 ceramide backbone [Golgi] + 0.284483 C18:0 chain [cytoplasm] + 0.396698 C26:0 chain [cytoplasm] | several | - | - | -
r_1928_REV: M(IP)2C transport (reversible) | inositol phosphomannosylinositol phosphoceramide C (C26) [endoplasmic reticulum] => inositol phosphomannosylinositol phosphoceramide C (C26) [Golgi] | several | - | - | -
r_3418: inositolphosphotransferase (PI (1-18:0, 2-18:1) MIPC-D (C24)) | mannosylinositol phosphorylceramide D (C24) [Golgi] + 1-phosphatidyl-1D-myo-inositol (1-18:0, 2-18:1) [Golgi membrane] + 1.60218 prot_P38954 [cytoplasm] => inositol phosphomannosylinositol phosphoceramide D (C24) [Golgi] + diglyceride (1-18:0, 2-18:1) [Golgi membrane] | several | 2.-.-.- | IPT1 | -
r_3426: inositolphosphotransferase (PI (1-18:0, 2-18:1) MIPC-D (C26)) | mannosylinositol phosphorylceramide D (C26) [Golgi] + 1-phosphatidyl-1D-myo-inositol (1-18:0, 2-18:1) [Golgi membrane] + 1.60218 prot_P38954 [cytoplasm] => inositol phosphomannosylinositol phosphoceramide D (C26) [Golgi] + diglyceride (1-18:0, 2-18:1) [Golgi membrane] | several | 2.-.-.- | IPT1 | -
r_3498: IPC synthase (PI (1-18:0, 2-18:1) ceramide-4 (C24)) | ceramide-4 (C24) [Golgi] + 1-phosphatidyl-1D-myo-inositol (1-18:0, 2-18:1) [Golgi membrane] + 4.67746 prot_Q06346 [cytoplasm] + 8.29495 prot_P36107 [cytoplasm] => inositol-P-ceramide D (C24) [Golgi] + diglyceride (1-18:0, 2-18:1) [Golgi membrane] | several | 2.-.-.- | KEI1 and AUR1 | -
r_0755_EXP_2: MIPC synthase | GDP-alpha-D-mannose [Golgi] + inositol-P-ceramide D (C24) [Golgi] + 3.64282 prot_P35206 [cytoplasm] + 3.592 prot_P33300 [cytoplasm] => GDP [Golgi] + H+ [Golgi] + mannosylinositol phosphorylceramide D (C24) [Golgi] | several | 2.-.-.-, 2.4.-.- | CSG2 and SUR1 | -
r_3413: inositolphosphotransferase (PI (1-16:1, 2-16:1) MIPC-D (C24)) | mannosylinositol phosphorylceramide D (C24) [Golgi] + 1-phosphatidyl-1D-myo-inositol (1-16:1, 2-16:1) [Golgi membrane] + 1.76168 prot_P38954 [cytoplasm] => inositol phosphomannosylinositol phosphoceramide D (C24) [Golgi] + diglyceride (1-16:1, 2-16:1) [Golgi membrane] | several | 2.-.-.- | IPT1 | -
r_3414: inositolphosphotransferase (PI (1-18:0, 2-16:1) MIPC-D (C24)) | mannosylinositol phosphorylceramide D (C24) [Golgi] + 1-phosphatidyl-1D-myo-inositol (1-18:0, 2-16:1) [Golgi membrane] + 1.01301 prot_P38954 [cytoplasm] => inositol phosphomannosylinositol phosphoceramide D (C24) [Golgi] + diglyceride (1-18:0, 2-16:1) [Golgi membrane] | several | 2.-.-.- | IPT1 | -
r_3415: inositolphosphotransferase (PI (1-18:1, 2-16:1) MIPC-D (C24)) | mannosylinositol phosphorylceramide D (C24) [Golgi] + 1-phosphatidyl-1D-myo-inositol (1-18:1, 2-16:1) [Golgi membrane] + 0.905664 prot_P38954 [cytoplasm] => inositol phosphomannosylinositol phosphoceramide D (C24) [Golgi] + diglyceride (1-18:1, 2-16:1) [Golgi membrane] | several | 2.-.-.- | IPT1 | -
r_3416: inositolphosphotransferase (PI (1-16:0, 2-18:1) MIPC-D (C24)) | mannosylinositol phosphorylceramide D (C24) [Golgi] + 1-phosphatidyl-1D-myo-inositol (1-16:0, 2-18:1) [Golgi membrane] + 1.52398 prot_P38954 [cytoplasm] => inositol phosphomannosylinositol phosphoceramide D (C24) [Golgi] + diglyceride (1-16:0, 2-18:1) [Golgi membrane] | several | 2.-.-.- | IPT1 | -
r_3417: inositolphosphotransferase (PI (1-16:1, 2-18:1) MIPC-D (C24)) | mannosylinositol phosphorylceramide D (C24) [Golgi] + 1-phosphatidyl-1D-myo-inositol (1-16:1, 2-18:1) [Golgi membrane] + 0.905664 prot_P38954 [cytoplasm] => inositol phosphomannosylinositol phosphoceramide D (C24) [Golgi] + diglyceride (1-16:1, 2-18:1) [Golgi membrane] | several | 2.-.-.- | IPT1 | -
r_3419: inositolphosphotransferase (PI (1-18:1, 2-18:1) MIPC-D (C24)) | mannosylinositol phosphorylceramide D (C24) [Golgi] + 1-phosphatidyl-1D-myo-inositol (1-18:1, 2-18:1) [Golgi membrane] + 0.910212 prot_P38954 [cytoplasm] => inositol phosphomannosylinositol phosphoceramide D (C24) [Golgi] + diglyceride (1-18:1, 2-18:1) [Golgi membrane] | several | 2.-.-.- | IPT1 | -
r_1457: inositol-P-ceramide D (C24) [Golgi] SLIME rxn | inositol-P-ceramide D (C24) [Golgi] => 0.942262 inositol-P-ceramide backbone [Golgi] + 0.284483 C18:0 chain [cytoplasm] + 0.368644 C24:0 chain [cytoplasm] | several | - | - | -
r_1855: IPC transport | inositol-P-ceramide D (C24) [Golgi] => inositol-P-ceramide D (C24) [endoplasmic reticulum] | several | - | - | -
r_0654: IPS phospholipase C | H2O [endoplasmic reticulum] + inositol-P-ceramide D (C24) [endoplasmic reticulum] + 5.09222 prot_P40015 [cytoplasm] => 1D-myo-inositol 1-phosphate [endoplasmic reticulum] + ceramide-4 (C24) [endoplasmic reticulum] + 2 H+ [endoplasmic reticulum] | several | 3.1.4.- | ISC1 | -
r_1855_REV: IPC transport (reversible) | inositol-P-ceramide D (C24) [endoplasmic reticulum] => inositol-P-ceramide D (C24) [Golgi] | several | - | - | -
r_3506: IPC synthase (PI (1-18:0, 2-18:1) ceramide-4 (C26)) | ceramide-4 (C26) [Golgi] + 1-phosphatidyl-1D-myo-inositol (1-18:0, 2-18:1) [Golgi membrane] + 4.67746 prot_Q06346 [cytoplasm] + 8.29495 prot_P36107 [cytoplasm] => inositol-P-ceramide D (C26) [Golgi] + diglyceride (1-18:0, 2-18:1) [Golgi membrane] | several | 2.-.-.- | KEI1 and AUR1 | -
r_0756_EXP_2: MIPC synthase | GDP-alpha-D-mannose [Golgi] + inositol-P-ceramide D (C26) [Golgi] + 3.64282 prot_P35206 [cytoplasm] + 3.592 prot_P33300 [cytoplasm] => GDP [Golgi] + H+ [Golgi] + mannosylinositol phosphorylceramide D (C26) [Golgi] | several | 2.-.-.-, 2.4.-.- | CSG2 and SUR1 | -
r_3422: inositolphosphotransferase (PI (1-18:0, 2-16:1) MIPC-D (C26)) | mannosylinositol phosphorylceramide D (C26) [Golgi] + 1-phosphatidyl-1D-myo-inositol (1-18:0, 2-16:1) [Golgi membrane] + 1.01301 prot_P38954 [cytoplasm] => inositol phosphomannosylinositol phosphoceramide D (C26) [Golgi] + diglyceride (1-18:0, 2-16:1) [Golgi membrane] | several | 2.-.-.- | IPT1 | -